Tyrosine metabolism in Helicobacter pylori Hp H 19
Subsystem of AGORA2 Helicobacter pylori Hp H 19, a genome-scale metabolic model of Helicobacter pylori Hp H 19, version 2.01. It holds 6 reactions and 7 genes.
Reactions are grouped by the subsystem they have in other AGORA2 strains.

- 3,4-Dihydroxymandelaldehyde + H+ + NADH <=> 3,4-Dihydroxyphenylethyleneglycol + NAD+ in the cytoplasm. 3, 4-Dihydroxyphenylethyleneglycol:NAD+ Oxidoreductase (EC 1.1.1.1), encoded by AYS47_RS03355 or AYS47_RS00685.
- L-Arogenate + NAD+ <=> CO2 + NADH + L-tyrosine in the cytoplasm. Arogenate dehydrogenase (NAD+) (EC 1.3.1.43), encoded by 992066.3.1622_24.peg.
- 2-Oxoglutarate + L-tyrosine <=> 3-(4-hydroxyphenyl)pyruvate + L-glutamate in the cytoplasm. Tyrosine Transaminase (EC 2.6.1.1, 2.6.1.5, 2.6.1.57, 2.6.1.9), encoded by 992066.3.984_10_21.peg.
- NAD+ + Prephenate => 3-(4-hydroxyphenyl)pyruvate + CO2 + NADH in the cytoplasm. prephenate dehydrogenase (EC 1.3.1.12), encoded by 992066.3.1622_24.peg.
- NADP+ + Prephenate => 3-(4-hydroxyphenyl)pyruvate + CO2 + NADPH in the cytoplasm. PrephenateNADP+ oxidoreductase(decarboxylating) (EC 1.3.1.13), encoded by AYS47_RS07695 or WP_000643457.1.
- ATP + H+ + Protein tyrosine <=> Protein Tyrosine Phosphate + ADP in the cytoplasm. ATP:[protein]-L-tyrosine O-phosphotransferase (receptor-type), encoded by WP_001168649.1.